A KEGG organism pathway
Organism: Vibrio sp. sp1 (Prokaryotes > Bacteria > other Gammaproteobacteria > Vibrio)
Derived from the reference map by orthology, which does not show that the pathway is active here.

Reaction sequence 1
(1) Phosphoenolpyruvate + D-Erythrose 4-phosphate => 2-Dehydro-3-deoxy-D-arabino-heptonate 7-phosphate. Phosphoenolpyruvate + D-Erythrose 4-phosphate + H2O <=> 2-Dehydro-3-deoxy-D-arabino-heptonate 7-phosphate + Orthophosphate (R01826, EC 2.5.1.54). Catalysed by 3-deoxy-7-phosphoheptulonate synthase: H9L11_09535, H9L11_15130, aroG (H9L11_22830).
(2) 2-Dehydro-3-deoxy-D-arabino-heptonate 7-phosphate => 3-Dehydroquinate. 2-Dehydro-3-deoxy-D-arabino-heptonate 7-phosphate <=> 3-Dehydroquinate + Orthophosphate (R03083, EC 4.2.3.4). Catalysed by 3-dehydroquinate synthase: aroB (H9L11_04940).
(3) 3-Dehydroquinate <=> 3-Dehydroshikimate. 3-Dehydroquinate <=> 3-Dehydroshikimate + H2O (R03084, EC 4.2.1.10). Catalysed by 3-dehydroquinate dehydratase II: aroQ (H9L11_05645).
(4) 3-Dehydroshikimate <=> Shikimate. Shikimate + NADP+ <=> 3-Dehydroshikimate + NADPH + H+ (R02413, EC 1.1.1.25). Catalysed by shikimate dehydrogenase: aroE (H9L11_06565).
(5) Shikimate => Shikimate 3-phosphate. ATP + Shikimate <=> ADP + Shikimate 3-phosphate (R02412, EC 2.7.1.71). Catalysed by shikimate kinase: aroK (H9L11_04945).
(6) Shikimate 3-phosphate <=> 5-O-(1-Carboxyvinyl)-3-phosphoshikimate. Phosphoenolpyruvate + Shikimate 3-phosphate <=> Orthophosphate + 5-O-(1-Carboxyvinyl)-3-phosphoshikimate (R03460, EC 2.5.1.19). Catalysed by 3-phosphoshikimate 1-carboxyvinyltransferase: aroA (H9L11_12095).
(7) 5-O-(1-Carboxyvinyl)-3-phosphoshikimate => Chorismate. 5-O-(1-Carboxyvinyl)-3-phosphoshikimate <=> Chorismate + Orthophosphate (R01714, EC 4.2.3.5). Catalysed by chorismate synthase: aroC (H9L11_02125).

Reaction sequence 2
(1) Chorismate => Anthranilate. Chorismate + Ammonia <=> Anthranilate + Pyruvate + H2O (R00985, EC 4.1.3.27). Catalysed by anthranilate synthase component I: H9L11_01005; anthranilate synthase component II: H9L11_01010. Alternatively: Chorismate + L-Glutamine <=> Anthranilate + Pyruvate + L-Glutamate (R00986, EC 4.1.3.27). Catalysed by anthranilate synthase component I: H9L11_01005; anthranilate synthase component II: H9L11_01010.
(2) Anthranilate <=> N-(5-Phospho-D-ribosyl)anthranilate. N-(5-Phospho-D-ribosyl)anthranilate + Diphosphate <=> Anthranilate + 5-Phospho-alpha-D-ribose 1-diphosphate (R01073, EC 2.4.2.18). Catalysed by anthranilate phosphoribosyltransferase: trpD (H9L11_01015).
(3) N-(5-Phospho-D-ribosyl)anthranilate <=> 1-(2-Carboxyphenylamino)-1-deoxy-D-ribulose 5-phosphate (R03509, EC 5.3.1.24). Catalysed by indole-3-glycerol phosphate synthase / phosphoribosylanthranilate isomerase: trpCF (H9L11_01020).
(4) 1-(2-Carboxyphenylamino)-1-deoxy-D-ribulose 5-phosphate <=> Indoleglycerol phosphate. 1-(2-Carboxyphenylamino)-1-deoxy-D-ribulose 5-phosphate <=> Indoleglycerol phosphate + CO2 + H2O (R03508, EC 4.1.1.48). Catalysed by indole-3-glycerol phosphate synthase / phosphoribosylanthranilate isomerase: trpCF.
(5) Indoleglycerol phosphate <=> L-Tryptophan. L-Serine + Indoleglycerol phosphate <=> L-Tryptophan + D-Glyceraldehyde 3-phosphate + H2O (R02722, EC 4.2.1.20). Catalysed by tryptophan synthase alpha chain: trpA (H9L11_01030); tryptophan synthase beta chain: trpB (H9L11_01025), trpB (H9L11_19805).

Reaction sequence 3
(1) Chorismate <=> Prephenate (R01715, EC 5.4.99.5). Catalysed by chorismate mutase / prephenate dehydratase: pheA (H9L11_09575); chorismate mutase / prephenate dehydrogenase: tyrA (H9L11_09540).
(2) Prephenate => Phenylpyruvate. Prephenate <=> Phenylpyruvate + H2O + CO2 (R01373, EC 4.2.1.51, 4.2.1.91). Catalysed by cyclohexadienyl dehydratase: H9L11_06765; chorismate mutase / prephenate dehydratase: pheA.
(3) Phenylpyruvate <=> L-Phenylalanine. L-Phenylalanine + 2-Oxoglutarate <=> Phenylpyruvate + L-Glutamate (R00694, EC 2.6.1.1, 2.6.1.57, 2.6.1.9). Catalysed by aspartate aminotransferase: H9L11_20975; histidinol-phosphate aminotransferase: H9L11_12630; aromatic-amino-acid transaminase: H9L11_00710.

Reaction sequence 4
(1) Chorismate <=> Prephenate. Reaction R01715 (pheA, tyrA), as in step 1 of reaction sequence 3.
(2) Prephenate <=> 3-(4-Hydroxyphenyl)pyruvate. Prephenate + NAD+ <=> 3-(4-Hydroxyphenyl)pyruvate + CO2 + NADH + H+ (R01728, EC 1.3.1.12). Catalysed by chorismate mutase / prephenate dehydrogenase: tyrA.
(3) 3-(4-Hydroxyphenyl)pyruvate <=> L-Tyrosine. L-Tyrosine + 2-Oxoglutarate <=> 3-(4-Hydroxyphenyl)pyruvate + L-Glutamate (R00734, EC 2.6.1.1, 2.6.1.57, 2.6.1.9). Catalysed by aspartate aminotransferase: H9L11_20975; histidinol-phosphate aminotransferase: H9L11_12630; aromatic-amino-acid transaminase: H9L11_00710.

Further reactions
- Prephenate => L-Arogenate. Oxaloacetate + L-Arogenate <=> L-Aspartate + Prephenate (R01731, EC 2.6.1.57). Catalysed by aromatic-amino-acid transaminase: H9L11_00710.
- L-Arogenate => L-Phenylalanine. L-Arogenate <=> L-Phenylalanine + H2O + CO2 (R00691, EC 4.2.1.51, 4.2.1.91). Catalysed by cyclohexadienyl dehydratase: H9L11_06765; chorismate mutase / prephenate dehydratase: pheA.
- Indoleglycerol phosphate <=> Indole. Indoleglycerol phosphate <=> Indole + D-Glyceraldehyde 3-phosphate (R02340, EC 4.2.1.20). Catalysed by tryptophan synthase alpha chain: trpA; tryptophan synthase beta chain: trpB.
- Indole => L-Tryptophan. L-Serine + Indole <=> L-Tryptophan + H2O (R00674, EC 4.2.1.20). Catalysed by tryptophan synthase alpha chain: trpA; tryptophan synthase beta chain: trpB.
- L-Phenylalanine => L-Tyrosine. Tetrahydrobiopterin + L-Phenylalanine + Oxygen <=> Dihydrobiopterin + L-Tyrosine + H2O (R01795, EC 1.14.16.1). Catalysed by phenylalanine-4-hydroxylase: H9L11_19745.

This pathway is Phenylalanine, tyrosine and tryptophan biosynthesis - Vibrio sp. sp1.
KEGG pathway vip00400
Class: Metabolism > Amino acid metabolism

Modules complete in this genome
- Shikimate pathway, phosphoenolpyruvate + erythrose-4P => chorismate (M00022)
- Tryptophan biosynthesis, chorismate => tryptophan (M00023)
- Phenylalanine biosynthesis, chorismate => phenylpyruvate => phenylalanine (M00024)
- Tyrosine biosynthesis, chorismate => HPP => tyrosine (M00025)
